Pyruvate metabolism in Escherichia coli KTE105
Subsystem of AGORA2 Escherichia coli KTE105, a genome-scale metabolic model of Escherichia coli KTE105, version 2.01. It holds 34 reactions and 68 genes.

- (3S)-citramalyl-CoA(5-) <-> Water + itaconyl-CoA(5-) in the cytosol. L-Citramalyl-CoA hydro-lyase, encoded by WI7_RS04050.
- Aminoacetaldehyde + Water + Nicotinamide adenine dinucleotide <-> Glycine + 2 proton + Nicotinamide adenine dinucleotide - reduced in the cytosol. aldehyde dehydrogenase (aminoacetaldehyde, nad[c]) (EC 1.2.1.3), encoded by WP_000115926.1 or WP_000153502.1 or WP_001309845.1 or WP_001075682.1 or WP_001065562.1. MetaNetX MNXR27865.
- (R)-Acetoin <-> (S)-Acetoin in the cytosol. (R)-Acetoin racemase, encoded by WP_000816280.1 or WI7_RS05920.
- Carbon dioxide + Nicotinamide adenine dinucleotide - reduced + Succinyl-CoA -> 2-Oxoglutarate + Coenzyme A + Nicotinamide adenine dinucleotide in the cytosol. 2-Oxogluterate synthase (EC 1.2.4.2, 1.8.1.4, 2.3.1.61), encoded by WI7_RS19300 or WI7_RS19295. MetaNetX MNXR595.
- D-Glyceraldehyde + proton + Nicotinamide adenine dinucleotide - reduced <-> Glycerol + Nicotinamide adenine dinucleotide in the cytosol. alcohol dehydrogenase (glycerol) (EC 1.1.1.1), encoded by WI7_RS15825 or WI7_RS01250 or WI7_RS16740 or WP_001362455.1 or WI7_RS04615 or WP_000645191.1 or WI7_RS21230 or WP_001058802.1. MetaNetX MNXR68334.
- Water + (S)-lactaldehyde + Nicotinamide adenine dinucleotide -> 2 proton + L-lactate + Nicotinamide adenine dinucleotide - reduced in the cytosol. Lactaldehyde Dehydrogenase (EC 1.2.1.22), encoded by WI7_RS04620 or WI7_RS16135. Rhea 14280; KEGG R01446; MetaNetX MNXR101018.
- L-lactate -> Acetaldehyde + Formate in the cytosol. S lactate acetaldehyde lyase formate forming, encoded by WI7_RS22860.
- Acetaldehyde + Coenzyme A + Nicotinamide adenine dinucleotide <-> Acetyl-CoA + proton + Nicotinamide adenine dinucleotide - reduced in the cytosol. acetaldehyde dehydrogenase (acetylating) (EC 1.2.1.10), encoded by WI7_RS16740 or WI7_RS10590 or WP_000044321.1. MetaNetX MNXR353.
- Acetyl-CoA + Carboxybiotin-carboxyl-carrier protein -> Holocarboxylase (biotin covalent bound to Lys residue of apoC) + Malonyl-CoA in the cytosol. Acetyl-CoA:carbon-dioxide ligase (ADP-forming) (EC 6.4.1.2), encoded by WI7_RS11155 and WI7_RS21865. MetaNetX MNXR48676.
- Acetyl-CoA + Carbon dioxide + Reduced ferredoxin <-> Coenzyme A + Oxidized ferredoxin + proton + Pyruvate in the cytosol. Pyruvate-flavodoxin oxidoreductase (EC 1.2.7.-) (EC 1.2.7.1), encoded by WI7_RS16255. MetaNetX MNXR84837.
- 2-Oxobutanoate + proton + Pyruvate -> (S)-2-Aceto-2-hydroxybutanoate + Carbon dioxide in the cytosol. 2-aceto-2-hydroxybutanoate synthase (EC 2.2.1.6), encoded by WP_000168467.1. MetaNetX MNXR76182.
- Propanal + Pyruvate <-> 4-Hydroxy-2-oxohexanoate in the cytosol. 4-hydroxy-2-oxohexanoate pyruvate-lyase (propanal-forming), encoded by WI7_RS21110 or WP_001013499.1.
- D-lactate + Nicotinamide adenine dinucleotide <-> proton + Nicotinamide adenine dinucleotide - reduced + Pyruvate in the cytosol. D-Lactate Dehydrogenase (EC 1.1.1.28), encoded by (WI7_RS12050 or WI7_RS16240) or (WI7_RS12050 or WI7_RS16240). Rhea 16372; KEGG R00704; MetaNetX MNXR101037.
- Coenzyme A + Pyruvate -> Acetyl-CoA + Formate in the cytosol. pyruvate formate lyase (EC 2.3.1.54), encoded by (WI7_RS02825 or WI7_RS18780 or WI7_RS07110) or (WI7_RS18775 or WI7_RS02820 or WI7_RS18360). MetaNetX MNXR4175.
- Acetyl-CoA + hydrogenphosphate <-> Acetyl phosphate + Coenzyme A in the cytosol. phosphotransacetylase (EC 2.3.1.8), encoded by WI7_RS11250 or WP_000086716.1 or WP_000582992.1. MetaNetX MNXR4502.
- Acetate + ATP <-> Acetyl phosphate + ADP in the cytosol. acetate kinase (EC 2.7.2.1), encoded by (WP_000095707.1 or WI7_RS07105 or WI7_RS11255) or (WP_001297162.1 or WI7_RS07105). MetaNetX MNXR390.
- Acetyl phosphate + Water -> Acetate + proton + hydrogenphosphate in the cytosol. acylphosphatase (2) (EC 3.6.1.7), encoded by WI7_RS18065. MetaNetX MNXR461.
- Acetate + Diphosphate -> Acetyl phosphate + hydrogenphosphate in the cytosol. Pyrophosphate:acetate phosphotransferase, encoded by WI7_RS21265 or WI7_RS20300 or WP_000661629.1 or WP_000855391.1. MetaNetX MNXR8294.
- Formate + proton -> Carbon dioxide + Hydrogen in the cytosol. Formate-hydrogen lyase (EC 1.2.1.2, 1.12.1.2), no gene assigned. MetaNetX MNXR68996.
- Water + Pyruvate + Ubiquinone-8 -> Acetate + Carbon dioxide + Ubiquinol-8 in the cytosol. pyruvate oxidase (EC 1.2.2.2), encoded by WI7_RS18510. MetaNetX MNXR55841.
- proton + O2 + hydrogenphosphate + Pyruvate -> Acetyl phosphate + Carbon dioxide + Hydrogen peroxide in the cytosol. pyruvate oxidase (EC 1.2.3.3), encoded by WP_000815359.1. MetaNetX MNXR4372.
- 2 Ferricytochrome c + L-lactate -> 2 Ferrocytochrome C + 2 proton + Pyruvate in the cytosol. L-Lactate dehydrogenase, irreversible, encoded by WI7_RS04535.
- L-lactate + Ubiquinone-8 -> Pyruvate + Ubiquinol-8 in the cytosol. L-Lactate dehydrogenase (ubiquinone) (EC 1.1.2.3), encoded by WI7_RS04535. MetaNetX MNXR55668.
- L-lactate + Menaquinone 8 -> Menaquinol 8 + Pyruvate in the cytosol. L-Lactate dehydrogenase (menaquinone) (EC 1.1.2.3), encoded by WI7_RS04535. MetaNetX MNXR69304.
- glycolaldehyde + proton + Nicotinamide adenine dinucleotide - reduced <-> 1,2-Ethanediol + Nicotinamide adenine dinucleotide in the cytosol. Lactaldehyde reductase (glycolaldehyde), encoded by WP_000013588.1 or WI7_RS08920. MetaNetX MNXR14888.
- L-malate + Nicotinamide adenine dinucleotide phosphate -> Carbon dioxide + Nicotinamide adenine dinucleotide phosphate - reduced + Pyruvate in the cytosol. Malic Enzyme (NADP) (EC 1.1.1.40), encoded by WI7_RS10550. Rhea 18256; KEGG R00216; MetaNetX MNXR101443.
- glycerone + Phosphoenolpyruvate -> Dihydroxyacetone phosphate + Pyruvate in the cytosol. Dihydroxyacetone phosphotransferase (EC 2.7.1.121), encoded by WI7_RS16945 or WI7_RS16945 or WI7_RS16945 or WI7_RS16940 or WI7_RS16945 or WI7_RS16935. MetaNetX MNXR1539.
- Dihydroxyacetone phosphate -> methylglyoxal + hydrogenphosphate in the cytosol. Methylglyoxal Synthase (EC 4.2.3.3), encoded by WI7_RS18090 or WP_001309396.1. Rhea 17940; KEGG R01016; MetaNetX MNXR101551.
- Reduced glutathione + methylglyoxal -> (R)-S-lactoylglutathionate(1-) in the cytosol. Lactoylglutathione Lyase (EC 4.4.1.5), encoded by WI7_RS14865 or WP_001237796.1. Rhea 19072; KEGG R02530; MetaNetX MNXR100355.
- Water + (R)-S-lactoylglutathionate(1-) -> Reduced glutathione + proton + D-lactate in the cytosol. Hydroxyacylglutathione Hydrolase (EC 3.1.2.6), encoded by WP_001052736.1 or WI7_RS21750. Rhea 25248; KEGG R01736; MetaNetX MNXR100353.
- 2 Ferricytochrome c + D-lactate -> 2 Ferrocytochrome C + 2 proton + Pyruvate in the cytosol. D-Lactate dehydrogenase irreversible (EC 1.1.2.4, 1.1.2.5), encoded by WI7_RS12050 or WI7_RS16240. MetaNetX MNXR68632.
- D-lactate + Ubiquinone-8 -> Pyruvate + Ubiquinol-8 in the cytosol. D-lactate dehydrogenase (EC 1.1.2.4), encoded by WI7_RS12050 or WI7_RS16240. MetaNetX MNXR69308.
- Carbon dioxide + Water + Phosphoenolpyruvate -> proton + Oxaloacetate + hydrogenphosphate in the cytosol. phosphoenolpyruvate carboxylase (EC 4.1.1.31), encoded by WP_001005579.1 or WI7_RS02800.
- Oxaloacetate + Diphosphate -> Carbon dioxide + Phosphoenolpyruvate + hydrogenphosphate in the cytosol. Pyrophosphate:oxaloacetate carboxy-lyase (transphosphorylating), encoded by WI7_RS08260 or WP_000122074.1. MetaNetX MNXR6073.